One subsystem of protein (wtscott31/megasphaera-mjr8396c-gem), a genome-scale metabolic model of an organism or community that the file does not name: 11 reactions and 8 genes.

1. hydrogen-carbonate:L-glutamine amido-ligase (ADP-forming, carbamate-phosphorylating), EC 6.3.5.5
   H2O + 2 ATP + L-Glutamine + H2CO3 → Phosphate + 2 H+ + 2 ADP + L-Glutamate + Carbamoylphosphate  (cytosol)
   Genes: WP_003808613.1 and WP_038444281.1
   KEGG R00575; MetaNetX MNXR96485

2. Carbamoyl-phosphate:L-aspartate carbamoyltransferase, EC 2.1.3.2
   Carbamoylphosphate + L-Aspartate ⇌ Phosphate + H+ + N-Carbamoyl-L-aspartate  (cytosol)
   Genes: WP_171024943.1
   KEGG R01397; MetaNetX MNXR96080

3. (S)-Dihydroorotate amidohydrolase, EC 3.5.2.3
   H2O + S-Dihydroorotate ⇌ H+ + N-Carbamoyl-L-aspartate  (cytosol)
   Genes: WP_038444422.1
   KEGG R01993; MetaNetX MNXR97428

4. rxn07456, EC 6.3.5.5
   2 ATP + NH3 + H2CO3 → Phosphate + 2 H+ + 2 ADP + Carbamoylphosphate  (cytosol)
   Genes: WP_003808613.1 and WP_038444281.1
   KEGG R07641; MetaNetX MNXR96486

5. (S)-dihydroorotate:quinone oxidoreductase, EC 1.3.98.1
   S-Dihydroorotate + Ubiquinone-8 → Orotate + Ubiquinol-8  (cytosol)

6. Orotidine-5'-phosphate:diphosphate phospho-alpha-D-ribosyl-transferase, EC 2.4.2.10
   PRPP + Orotate → PPi + H+ + Orotidylic acid  (cytosol)
   Genes: WP_003809359.1
   KEGG R01870; MetaNetX MNXR102231

7. orotidine-5'-phosphate carboxy-lyase (UMP-forming), EC 4.1.1.23
   H+ + Orotidylic acid → CO2 + UMP  (cytosol)
   Genes: WP_038444424.1 or WP_117762561.1
   KEGG R00965; MetaNetX MNXR102190

8. dihydroorotic acid (menaquinone-8), EC 1.3.98.1
   S-Dihydroorotate + Menaquinone 8 → Orotate + Menaquinol 8  (cytosol)
   Genes: WP_003809360.1

9. 5-fluorouridine monophosphate:diphosphate phospho-alpha-D-ribosyl-transferase, EC 2.4.2.10
   PRPP + 5-FU → PPi + 5-Fluorouridine monophosphate  (cytosol)
   Genes: WP_003809359.1
   KEGG R08231; MetaNetX MNXR95071

10. Fumarate dependent DHORD, EC 1.3.98.1
   Fumarate + S-Dihydroorotate → Succinate + Orotate  (cytosol)
   Genes: WP_003809360.1
   KEGG R01867; MetaNetX MNXR97425

11. Dihydroorotate dehydrogenase, EC 1.3.98.1
   O2 + S-Dihydroorotate → H2O2 + Orotate  (cytosol)
   Genes: WP_003809360.1

Genes: WP_003808613.1, WP_038444281.1, WP_038444424.1, WP_117762561.1, WP_171024943.1, WP_003809359.1, WP_038444422.1, WP_003809360.1

Subsystem: UMP biosynthesis II